Path2Models BMID000000140661: Alanine, aspartate and glutamate metabolism
Organism: Acinetobacter baumannii (strain SDF)
30 reactions and 45 genes.
The model assigns no subsystems; reactions are grouped by the KEGG pathway of their KEGG reaction, so a group may be only a fragment of its pathway. Arrows are two-way because the pipeline did not curate directions.

1. 5-phosphoribosylamine:diphosphate phospho-alpha-D-ribosyltransferase (glutamate-amidating) (MNXR55597_i), EC 2.4.2.14
   H2O + L-glutamine zwitterion + 5-phosphoribosyl diphosphate ⇌ diphosphate(3-) + 5-phosphonato-D-ribosylaminium(1-) + L-glutamate  (intracellular)
   Genes: ABSDF1277 or MetaCyc_GCL9_3493_MONOMER
   KEGG R01072

2. hydrogen-carbonate:L-glutamine amido-ligase (ADP-forming, carbamate-phosphorylating) (MNXR33037_i), EC 6.3.5.5
   H2O + 2 ATP + L-glutamine zwitterion + bicarbonate ⇌ 2 H(+) + carbamoyl phosphate(2-) + 2 ADP + L-glutamate + phosphate  (intracellular)
   Genes: ABSDF0789 or ABSDF0790 or MetaCyc_GCL9_2939_MONOMER or MetaCyc_GCL9_2940_MONOMER
   KEGG R00575

3. carbamoyl-phosphate:L-aspartate carbamoyltransferase (MNXR856_i), EC 2.1.3.2
   H(+) + N-carbamoyl-L-aspartate(2-) + phosphate ⇌ carbamoyl phosphate(2-) + L-aspartate(1-)  (intracellular)
   Genes: ABSDF1477 or MetaCyc_GCL9_3503_MONOMER
   KEGG R01397

4. IMP:L-aspartate ligase (GDP-forming) (MNXR54990_i), EC 6.3.4.4
   H(+) + IMP(2-) + L-aspartate(1-) + GTP ⇌ 2 H(+) + GDP(2-) + N(6)-(1,2-dicarboxylatoethyl)-AMP(4-) + phosphate  (intracellular)
   Genes: ABSDF1437 or MetaCyc_GCL9_3488_MONOMER
   KEGG R01135

5. N6-(1,2-dicarboxyethyl)AMP AMP-lyase (fumarate-forming) (MNXR514_i), EC 4.3.2.2
   AMP + fumarate(2-) ⇌ N(6)-(1,2-dicarboxylatoethyl)-AMP(4-)  (intracellular)
   Genes: ABSDF1122 or MetaCyc_GCL9_3489_MONOMER
   KEGG R01083

6. L-Asparagine amidohydrolase (MNXR842_i), EC 3.5.1.1, 3.5.1.38, 3.5.5.4
   NH4(+) + L-aspartate(1-) ⇌ L-asparagine zwitterion + H2O  (intracellular)
   Genes: ABSDF3089 or ABSDF2183 or MetaCyc_GCL9_2540_MONOMER
   KEGG R00485

7. L-aspartate:ammonia ligase (AMP-forming) (MNXR844_i), EC 6.3.1.1, 6.3.5.4
   H(+) + diphosphate(3-) + AMP + L-asparagine zwitterion ⇌ NH4(+) + ATP + L-aspartate(1-)  (intracellular)
   Genes: ABSDF2183 or ABSDF3089
   KEGG R00483

8. L-Aspartic acid:oxygen oxidoreductase (deaminating) (MNXR863_i), EC 1.4.3.15, 1.4.3.16, 1.4.3.2
   H2O + dioxygen + L-aspartate(1-) ⇌ NH4(+) + hydrogen peroxide + oxaloacetate  (intracellular)
   Genes: ABSDF0945
   KEGG R00357

9. L-glutamate:NAD+ oxidoreductase (deaminating) (MNXR32818_i), EC 1.4.1.2, 1.4.1.3, 1.4.1.4
   H2O + NAD(+) + L-glutamate ⇌ H(+) + NADH(2-) + NH4(+) + 2-oxoglutarate  (intracellular)
   Genes: ABSDF0354 or ABSDF2361 or ABSDF0304 or ABSDF0305 or ABSDF0966
   KEGG R00243

10. L-Aspartate:2-oxoglutarate aminotransferase (MNXR32641_i), EC 2.6.1.1
   oxaloacetate + L-glutamate ⇌ 2-oxoglutarate + L-aspartate(1-)  (intracellular)
   Genes: ABSDF0966 or MetaCyc_GCL9_2897_MONOMER
   KEGG R00355

11. L-Alanine:2-oxoglutarate aminotransferase (MNXR32635_i), EC 2.6.1.2
   pyruvate + L-glutamate ⇌ 2-oxoglutarate + L-alanine zwitterion  (intracellular)
   Genes: ABSDF2181
   KEGG R00258

12. L-Glutamate:NADP+ oxidoreductase (transaminating) (MNXR31609_i), EC 1.4.1.13
   H(+) + 2-oxoglutarate + L-glutamine zwitterion + NADPH ⇌ NADP(+) + 2 L-glutamate  (intracellular)
   Genes: ABSDF0304 or ABSDF0305 or ABSDF0354 or ABSDF0966 or ABSDF2361 or MetaCyc_GCL9_3127_MONOMER or MetaCyc_GCL9_3128_MONOMER
   KEGG R00114

13. L-glutamate:NAD+ oxidoreductase (transaminating) (MNXR31608_i), EC 1.4.1.14
   H(+) + NADH(2-) + 2-oxoglutarate + L-glutamine zwitterion ⇌ NAD(+) + 2 L-glutamate  (intracellular)
   Genes: ABSDF0304 or ABSDF0305 or ABSDF0354 or ABSDF0966 or ABSDF2361
   KEGG R00093

14. L-Glutamate:NADP+ oxidoreductase (deaminating) (MNXR33333_i), EC 1.4.1.13, 1.4.1.2, 1.4.1.3, 1.4.1.4
   H2O + NADP(+) + L-glutamate ⇌ H(+) + NH4(+) + 2-oxoglutarate + NADPH  (intracellular)
   Genes: ABSDF0354 or ABSDF2361 or ABSDF0304 or ABSDF0305 or ABSDF0966 or MetaCyc_GCL9_3106_MONOMER or MetaCyc_GCL9_3107_MONOMER
   KEGG R00248

15. 4-aminobutanoate:2-oxoglutarate aminotransferase (MNXR30569_i), EC 2.6.1.19
   4-oxobutanoate + L-glutamate ⇌ 4-aminobutanoate + 2-oxoglutarate  (intracellular)
   Genes: ABSDF3384 or MetaCyc_GCL9_3094_MONOMER
   KEGG R01648

16. 4-aminobutyrate transaminase (pyruvate dependent) (MNXR22781_i), EC 2.6.1.-, 2.6.1.96
   4-oxobutanoate + L-alanine zwitterion ⇌ 4-aminobutanoate + pyruvate  (intracellular)
   Genes: ABSDF3384
   KEGG R10178

17. L-Alanine:glyoxylate aminotransferase (MNXR574_i), EC 2.6.1.44
   pyruvate + glycine ⇌ L-alanine zwitterion + glyoxylate  (intracellular)
   Genes: ABSDF2181
   KEGG R00369

18. L-Alanine:NAD+ oxidoreductase (deaminating) (MNXR621_i), EC 1.4.1.1
   H2O + L-alanine zwitterion + NAD(+) ⇌ H(+) + NADH(2-) + NH4(+) + pyruvate  (intracellular)
   Genes: ABSDF2181
   KEGG R00396

19. Succinate-semialdehyde:NAD+ oxidoreductase (MNXR4909_i), EC 1.2.1.16, 1.2.1.24
   2 H(+) + NADH(2-) + succinate(2-) ⇌ 4-oxobutanoate + H2O + NAD(+)  (intracellular)
   Genes: ABSDF3383
   KEGG R00713

20. (S)-1-pyrroline-5-carboxylate:NAD+ oxidoreductase (MNXR32068_i), EC 1.5.1.-, 1.5.1.12
   2 H2O + (S)-1-pyrroline-5-carboxylate + NAD(+) ⇌ H(+) + NADH(2-) + L-glutamate  (intracellular)
   Genes: ABSDF2109 or MetaCyc_GCL9_3501_MONOMER
   KEGG R00707

21. L-Glutamate:ammonia ligase (ADP-forming) (MNXR32767_i), EC 6.3.1.2
   H(+) + L-glutamine zwitterion + ADP + phosphate ⇌ NH4(+) + ATP + L-glutamate  (intracellular)
   Genes: ABSDF1172 or ABSDF1602 or ABSDF2183 or MetaCyc_GCL9_1690_MONOMER or MetaCyc_GCL9_3115_MONOMER
   KEGG R00253

22. L-Glutamine amidohydrolase (MNXR32746_i), EC 1.4.1.13, 1.4.7.1, 3.5.1.2, 3.5.1.38, 4.3.3.6, 6.3.5.4, 6.3.5.5
   H2O + L-glutamine zwitterion ⇌ NH4(+) + L-glutamate  (intracellular)
   Genes: ABSDF2183 or ABSDF1172 or ABSDF1602 or MetaCyc_GCL9_2899_MONOMER
   KEGG R00256

23. (S)-1-pyrroline-5-carboxylate:NADP+ oxidoreductase (MNXR32829_i), EC 1.5.1.12
   2 H2O + (S)-1-pyrroline-5-carboxylate + NADP(+) ⇌ H(+) + NADPH + L-glutamate  (intracellular)
   Genes: ABSDF2109 or MetaCyc_GCL9_3501_MONOMER
   KEGG R00708

24. L-glutamine:D-fructose-6-phosphate isomerase (deaminating) (MNXR37162_i), EC 2.6.1.16
   L-glutamine zwitterion + beta-D-fructofuranose 6-phosphate(2-) ⇌ 2-ammonio-2-deoxy-D-glucopyranose 6-phosphate(1-) + L-glutamate  (intracellular)
   Genes: ABSDF3567 or ABSDF2105 or MetaCyc_GCL9_3113_MONOMER
   KEGG R00768

25. L-aspartate:L-glutamine amido-ligase (AMP-forming) (MNXR33036_i), EC 6.3.5.4
   H2O + ATP + L-glutamine zwitterion + L-aspartate(1-) ⇌ H(+) + diphosphate(3-) + AMP + L-asparagine zwitterion + L-glutamate  (intracellular)
   Genes: ABSDF2183 or ABSDF3089 or ABSDF0304 or ABSDF0305
   KEGG R00578

26. L-Citrulline:L-aspartate ligase (AMP-forming) (MNXR783_i), EC 6.3.4.5
   H(+) + diphosphate(3-) + AMP + (N(omega)-L-arginino)succinate(1-) ⇌ L-citrulline zwitterion + ATP + L-aspartate(1-)  (intracellular)
   Genes: ABSDF1378 or MetaCyc_GCL9_2881_MONOMER
   KEGG R01954

27. L-Aspartate ammonia-lyase (MNXR869_i), EC 3.5.1.38, 4.3.1.1
   NH4(+) + fumarate(2-) ⇌ L-aspartate(1-)  (intracellular)
   Genes: ABSDF2183
   KEGG R00490

28. L-alanine:oxaloacetate aminotransferase (MNXR14595_i), EC 2.6.1.12
   pyruvate + L-aspartate(1-) ⇌ L-alanine zwitterion + oxaloacetate  (intracellular)
   Genes: ABSDF2181
   KEGG R00400

29. Succinate-semialdehyde:NADP+ oxidoreductase (MNXR4910_i), EC 1.2.1.16, 1.2.1.79
   2 H(+) + succinate(2-) + NADPH ⇌ 4-oxobutanoate + H2O + NADP(+)  (intracellular)
   Genes: ABSDF3383 or MetaCyc_GCL9_3092_MONOMER
   KEGG R00714

30. 2-(Nomega-L-arginino)succinate arginine-lyase (fumarate-forming) (MNXR782_i), EC 4.3.2.1
   L-argininium(1+) + fumarate(2-) ⇌ (N(omega)-L-arginino)succinate(1-)  (intracellular)
   Genes: ABSDF3271 or MetaCyc_GCL9_2882_MONOMER
   KEGG R01086